One subsystem of Shigella_3 (cgj-tang/MAMBO_MCMC_run), a genome-scale metabolic model of Shigella sonnei Ss046: 17 reactions and 23 genes.
The model file names no subsystems; reactions are grouped by the subsystem or pathway that their identifiers have in BiGG, VMH, KEGG or MetaCyc, so a group may be only a fragment of its pathway.

1. ATP:D-ribulose 5-phosphotransferase, EC 2.7.1.16, 2.7.1.47
   ATP + D-Ribulose <=> ADP + H+ + D-Ribulose5-phosphate  (cytosol_0)
   Genes: (fig|300269.12.peg.84) or (fig|300269.12.peg.2588)

2. L Arabinose aldose ketose isomerase, EC 5.3.1.4
   L-Arabinose <=> L-Ribulose  (cytosol_0)
   Genes: (fig|300269.12.peg.83) or ((fig|300269.12.peg.1844) or (fig|300269.12.peg.2533))

3. ATP:L-ribulose 5-phosphotransferase, EC 2.7.1.16
   ATP + L-Ribulose <=> ADP + H+ + L-ribulose-5-phosphate  (cytosol_0)
   Genes: fig|300269.12.peg.84

4. L-ribulose-5-phosphate 4-epimerase, EC 5.1.3.4
   L-ribulose-5-phosphate <=> D-Xylulose5-phosphate  (cytosol_0)
   Genes: fig|300269.12.peg.82

5. ATP:D-xylulose 5-phosphotransferase, EC 2.7.1.17
   ATP + D-Lyxulose <=> ADP + H+ + D-Xylulose5-phosphate  (cytosol_0)
   Genes: (fig|300269.12.peg.4538) or (fig|300269.12.peg.4537)

6. L-ribulose-5-phosphate 3-epimerase, EC 5.-.-.-, 5.1.3.1, 5.1.3.22
   L-ribulose-5-phosphate <=> L-Xylulose 5-phosphate  (cytosol_0)
   Genes: (fig|300269.12.peg.4811) or (fig|300269.12.peg.805)

7. D xylose aldose ketose isomerase, EC 5.3.1.5
   Xylose <=> D-Lyxulose  (cytosol_0)
   Genes: (fig|300269.12.peg.4536) or (fig|300269.12.peg.4976)

8. UTP:alpha-D-glucose-1-phosphate uridylyltransferase, EC 2.7.7.9
   UTP + Glucose-1-phosphate <=> PPi + UDP-glucose  (cytosol_0)
   Genes: fig|300269.12.peg.2353

9. UDP glucose NAD 6 oxidoreductase, EC 1.1.1.22
   H2O + 2 NAD + UDP-glucose <=> 2 NADH + 3 H+ + UDPglucuronate  (cytosol_0)
   Genes: (fig|300269.12.peg.5659) or (fig|300269.12.peg.2530)

10. 3-dehydro-L-gulonate-6-phosphate carboxy-lyase, EC 4.1.1.85
   H+ + 3-keto-L-gulonate-6-phosphate => CO2 + L-Xylulose 5-phosphate  (cytosol_0)
   Genes: fig|300269.12.peg.5191

11. D Galacturonate aldose ketose isomerase, EC 5.3.1.12
   D-Galacturonate <=> D-Tagaturonate  (cytosol_0)
   Genes: fig|300269.12.peg.3860

12. D-Altronate:NAD+ 3-oxidoreductase, EC 1.1.1.58
   NAD + D-Altronate <=> NADH + H+ + D-Tagaturonate  (cytosol_0)
   Genes: fig|300269.12.peg.1920

13. ATP L xylulose 1 phosphotransferase, EC 2.7.1.5
   ATP + L-Lyxulose <=> ADP + H+ + L-Xylulose 1-phosphate  (cytosol_0)
   Genes: fig|300269.12.peg.4838

14. D-Mannonate:NAD+ 5-oxidoreductase, EC 1.1.1.57
   NAD + D-Mannonate <=> NADH + H+ + D-Fructuronate  (cytosol_0)
   Genes: (fig|300269.12.peg.1893) or (fig|300269.12.peg.5313)

15. D glucuronate aldose ketose isomerase, EC 5.3.1.12
   Glucuronate <=> D-Fructuronate  (cytosol_0)
   Genes: fig|300269.12.peg.3860

16. D-mannonate hydro-lyase, EC 4.2.1.8
   D-Mannonate => H2O + 2-keto-3-deoxygluconate  (cytosol_0)
   Genes: fig|300269.12.peg.5312

17. 2-Dehydro-3-deoxy-D-gluconate:NAD+ 5-oxidoreductase, EC 1.1.1.125, 1.1.1.127
   NAD + 2-keto-3-deoxygluconate <=> NADH + H+ + 2,5-Diketo-3-deoxy-D-gluconate  (cytosol_0)
   Genes: fig|300269.12.peg.3572

Genes: fig|300269.12.peg.5659, fig|300269.12.peg.2530, fig|300269.12.peg.4538, fig|300269.12.peg.4537, fig|300269.12.peg.82, fig|300269.12.peg.84, fig|300269.12.peg.2588, fig|300269.12.peg.83, fig|300269.12.peg.1844, fig|300269.12.peg.2533, fig|300269.12.peg.4536, fig|300269.12.peg.4976, fig|300269.12.peg.2353, fig|300269.12.peg.5191, fig|300269.12.peg.3572, fig|300269.12.peg.3860, fig|300269.12.peg.1920, fig|300269.12.peg.4838, fig|300269.12.peg.4811, fig|300269.12.peg.805, fig|300269.12.peg.1893, fig|300269.12.peg.5313, fig|300269.12.peg.5312

Subsystem: Pentose and glucuronate interconversions